hydroxycinnamic acid tyramine amides biosynthesis in an organism or community that the file does not name
Subsystem of metaCyc (sthiele/pyasp), a genome-scale metabolic model of an organism or community that the file does not name. It holds 3 reactions.
The model file names no subsystems; reactions are grouped by the subsystem or pathway that their identifiers have in BiGG, VMH, KEGG or MetaCyc, so a group may be only a fragment of its pathway.

1. RXN-8713
   tyramine: C8H12NO + (E)-cinnamoyl-CoA: C30H38N7O17P3S <-> H+: H + cinnamoyltyramine: C17H17NO2 + coenzyme A: C21H32N7O16P3S  (CCO-CYTOSOL)

2. RXN-8714
   tyramine: C8H12NO + sinapoyl-CoA: C32H42N7O20P3S <-> H+: H + sinapoyltyramine: C19H21NO5 + coenzyme A: C21H32N7O16P3S  (CCO-CYTOSOL)

3. RXN-8715
   4-coumaroyl-CoA: C30H38N7O18P3S + tyramine: C8H12NO <-> H+: H + p-coumaroyltyramine: C17H17NO3 + coenzyme A: C21H32N7O16P3S  (CCO-CYTOSOL)